# Nitrogen cycle - Corynebacterium guangdongense
KEGG pathway cgf01310
Organism: Corynebacterium guangdongense (Prokaryotes > Bacteria > Actinomycetota > Corynebacterium)
The steps and any description are KEGG's general ones. This genome's genes are matched to them by orthology.
Class: Pathway map

This map is essentially the same as map00910 Nitrogen metabolism, but an emphasis here is how chemical compounds are transformed as a biogeochemical cycle and how different microorganisms are involved in specific transformation processes represented by KEGG module M numbers. They include: nitrogen fixation of converting atmospheric nitrogen to ammonia by diazotrophs, such as Rhizobium and Klebsiella, nitrification or oxidation of ammonia to nitrite and nitrate by denitrifying bacteria, such as Nitrosospira, denitrification or reduction of nitrate ultimately to molecular nitrogen by denitrifying bacteria, such as Pseudomonas, dissimilatory nitrate reduction from nitrate to ammonia by many bacteria including Enterobacteria, and annamox or anaerobic ammonium oxidation for conversion of nitrite and ammonium ion directly to molecular nitrogen by certain Planctomycetota. In the nitrogen cycle, eukaryotes are involved only in the energy-consuming assimilatory nitrate reduction. More details of organism groups responsible for each transformation step can be viewed from Taxonomy mapping.

Dissimilatory nitrate reduction, nitrate => ammonia (module M00530, complete in this genome)
(1) Nitrate => Nitrite. Nitrite + Acceptor + H2O <=> Nitrate + Reduced acceptor (R00798, EC 1.7.99.-). Catalysed by nitrate reductase / nitrite oxidoreductase, alpha subunit: narG (CGUA_05400); nitrate reductase / nitrite oxidoreductase, beta subunit: narY (CGUA_05395); nitrate reductase gamma subunit: narX1 (CGUA_05385). Alternatively: Nitrate + Hydroquinone <=> Nitrite + Quinone + H2O (R09497, EC 1.7.5.1). Catalysed by nitrate reductase / nitrite oxidoreductase, alpha subunit: narG; nitrate reductase / nitrite oxidoreductase, beta subunit: narY; nitrate reductase gamma subunit: narX1.
(2) Nitrite => Ammonia. Ammonia + 3 NAD+ + 2 H2O <=> Nitrite + 3 NADH + 3 H+ (R00787, EC 1.7.1.15). Catalysed by nitrite reductase (NADH) large subunit: nasD (CGUA_02505); nitrite reductase (NADH) small subunit: nirD (CGUA_02510).

Denitrification, nitrate => nitrogen (module M00529, partly present)
(1) Nitrate => Nitrite. Reaction R00798 (narG, narY, narX1), as in step 1 of module M00530.
(2) Nitrite => Nitric oxide. Nitric oxide + H2O + Ferricytochrome c <=> Nitrite + Ferrocytochrome c + H+ (R00783, EC 1.7.2.1). Catalysed by nitrite reductase (NO-forming): aniA (CGUA_05435). Alternatively: Nitric oxide + H2O + Oxidized azurin <=> Nitrite + Reduced azurin + H+ (R00785, EC 1.7.2.1). Catalysed by nitrite reductase (NO-forming): aniA.
(3) Nitric oxide => Nitrous oxide. Reaction R00294. No gene is listed for this step.
(4) Nitrous oxide => Nitrogen. Reaction R02804. No gene is listed for this step.

Modules complete in this genome
  Dissimilatory nitrate reduction, nitrate => ammonia (M00530)
